Pathway: Biosynthesis of cofactors - Xanthomonas sontii
KEGG pathway xso01240
Organism: Xanthomonas sontii (Prokaryotes > Bacteria > other Gammaproteobacteria > Xanthomonas)
Genes are placed on KEGG's reference pathway by orthology. The organism may not use every step.
Only part of this genome's gene assignments is listed here.
Class: Pathway map

Heme biosynthesis, plants and bacteria, glutamate => heme (module M00121, complete in this genome):
Step 1: L-Glutamate => L-Glutamyl-tRNA(Glu). tRNA(Glu) + L-Glutamate + ATP <=> L-Glutamyl-tRNA(Glu) + Diphosphate + AMP (R05578, EC 6.1.1.17). Catalysed by glutamyl-tRNA synthetase: gltX (RAB70_16285).
Step 2: L-Glutamyl-tRNA(Glu) => (S)-4-Amino-5-oxopentanoate. L-Glutamyl-tRNA(Glu) + NADPH + H+ <=> (S)-4-Amino-5-oxopentanoate + tRNA(Glu) + NADP+ (R04109, EC 1.2.1.70). Catalysed by glutamyl-tRNA reductase: hemA (RAB70_20225).
Step 3: (S)-4-Amino-5-oxopentanoate => 5-Aminolevulinate. Reaction R02272.
Step 4: 5-Aminolevulinate => Porphobilinogen. 2 5-Aminolevulinate <=> Porphobilinogen + 2 H2O (R00036, EC 4.2.1.24). Catalysed by porphobilinogen synthase: hemB (RAB70_05050).
Step 5: Porphobilinogen => Hydroxymethylbilane. 4 Porphobilinogen + H2O <=> Hydroxymethylbilane + 4 Ammonia (R00084, EC 2.5.1.61). Catalysed by hydroxymethylbilane synthase: hemC (RAB70_07205).
Step 6: Hydroxymethylbilane => Uroporphyrinogen III. Reaction R03165.
Step 7: Uroporphyrinogen III => Coproporphyrinogen III. Uroporphyrinogen III <=> Coproporphyrinogen III + 4 CO2 (R03197, EC 4.1.1.37). Catalysed by uroporphyrinogen decarboxylase: hemE (RAB70_10100).
Step 8: Coproporphyrinogen III => Protoporphyrinogen IX. Coproporphyrinogen III + Oxygen <=> Protoporphyrinogen IX + 2 CO2 + 2 H2O (R03220, EC 1.3.3.3). Catalysed by coproporphyrinogen III oxidase: hemF (RAB70_02465). Alternatively: Coproporphyrinogen III + 2 S-Adenosyl-L-methionine <=> Protoporphyrinogen IX + 2 CO2 + 2 L-Methionine + 2 5'-Deoxyadenosine (R06895, EC 1.3.98.3). Catalysed by oxygen-independent coproporphyrinogen III oxidase: hemN (RAB70_15430).
Step 9: Protoporphyrinogen IX => Protoporphyrin. Protoporphyrinogen IX + 3 Acceptor <=> Protoporphyrin + 3 Reduced acceptor (R12605, EC 1.3.99.-). Catalysed by protoporphyrinogen IX oxidase: RAB70_10600.
Step 10: Protoporphyrin => Heme. Protoporphyrin + Fe2+ <=> Heme + 2 H+ (R00310, EC 4.98.1.1). Catalysed by protoporphyrin/coproporphyrin ferrochelatase: hemH (RAB70_03010).

Riboflavin biosynthesis, plants and bacteria, GTP => riboflavin/FMN/FAD (module M00125, complete in this genome):
Step 1: GTP => 2,5-Diamino-6-(5-phospho-D-ribosylamino)pyrimidin-4(3H)-one. GTP + 4 H2O <=> Formate + 2,5-Diamino-6-(5-phospho-D-ribosylamino)pyrimidin-4(3H)-one + 2 Orthophosphate (R00425, EC 3.5.4.25). Catalysed by GTP cyclohydrolase II: ribA (RAB70_06715); 3,4-dihydroxy 2-butanone 4-phosphate synthase / GTP cyclohydrolase II: ribB (RAB70_21095).
Step 2: 2,5-Diamino-6-(5-phospho-D-ribosylamino)pyrimidin-4(3H)-one => 5-Amino-6-(5'-phosphoribosylamino)uracil. 2,5-Diamino-6-(5-phospho-D-ribosylamino)pyrimidin-4(3H)-one + H2O <=> 5-Amino-6-(5'-phosphoribosylamino)uracil + Ammonia (R03459, EC 3.5.4.26). Catalysed by diaminohydroxyphosphoribosylaminopyrimidine deaminase / 5-amino-6-(5-phosphoribosylamino)uracil reductase: ribD (RAB70_21105).
Step 3: 5-Amino-6-(5'-phosphoribosylamino)uracil => 5-Amino-6-(5'-phospho-D-ribitylamino)uracil. 5-Amino-6-(5'-phospho-D-ribitylamino)uracil + NADP+ <=> 5-Amino-6-(5'-phosphoribosylamino)uracil + NADPH + H+ (R03458, EC 1.1.1.193). Catalysed by diaminohydroxyphosphoribosylaminopyrimidine deaminase / 5-amino-6-(5-phosphoribosylamino)uracil reductase: ribD.
Step 4: 5-Amino-6-(5'-phospho-D-ribitylamino)uracil => 5-Amino-6-(1-D-ribitylamino)uracil. Reaction R07280.
Step 5: New starting compound: D-Ribulose 5-phosphate => L-3,4-Dihydroxybutan-2-one 4-phosphate. D-Ribulose 5-phosphate <=> L-3,4-Dihydroxybutan-2-one 4-phosphate + Formate (R07281, EC 4.1.99.12). Catalysed by 3,4-dihydroxy 2-butanone 4-phosphate synthase / GTP cyclohydrolase II: ribB.
Step 6: 5-Amino-6-(1-D-ribitylamino)uracil + L-3,4-Dihydroxybutan-2-one 4-phosphate => 6,7-Dimethyl-8-(D-ribityl)lumazine. 5-Amino-6-(1-D-ribitylamino)uracil + L-3,4-Dihydroxybutan-2-one 4-phosphate <=> 6,7-Dimethyl-8-(D-ribityl)lumazine + 2 H2O + Orthophosphate (R04457, EC 2.5.1.78). Catalysed by 6,7-dimethyl-8-ribityllumazine synthase: ribH (RAB70_21090).
Step 7: 6,7-Dimethyl-8-(D-ribityl)lumazine => Riboflavin. Reaction R00066.
Step 8: Riboflavin => FMN. Reaction R00549.
Step 9: FMN => FAD. Reaction R00161.

Biotin biosynthesis, pimeloyl-ACP/CoA => biotin (module M00123, complete in this genome):
Step 1: Pimeloyl-[acyl-carrier protein] => 8-Amino-7-oxononanoate. Pimeloyl-[acyl-carrier protein] + L-Alanine <=> 8-Amino-7-oxononanoate + Acyl-carrier protein + CO2 (R10124, EC 2.3.1.47). Catalysed by 8-amino-7-oxononanoate synthase: bioF (RAB70_05425).
Step 2: New starting compound: Pimeloyl-CoA => 8-Amino-7-oxononanoate. Pimeloyl-CoA + L-Alanine <=> 8-Amino-7-oxononanoate + CoA + CO2 (R03210, EC 2.3.1.47). Catalysed by 8-amino-7-oxononanoate synthase: bioF.
Step 3: 8-Amino-7-oxononanoate => 7,8-Diaminononanoate. S-Adenosyl-L-methionine + 8-Amino-7-oxononanoate <=> S-Adenosyl-4-methylthio-2-oxobutanoate + 7,8-Diaminononanoate (R03231, EC 2.6.1.62). Catalysed by adenosylmethionine---8-amino-7-oxononanoate aminotransferase: bioA (RAB70_09835).
Step 4: 7,8-Diaminononanoate => Dethiobiotin. ATP + 7,8-Diaminononanoate + CO2 <=> ADP + Orthophosphate + Dethiobiotin (R03182, EC 6.3.3.3). Catalysed by dethiobiotin synthetase: bioD (RAB70_00300).
Step 5: Dethiobiotin => Biotin. Dethiobiotin + Sulfur donor + 2 S-Adenosyl-L-methionine + 2 e- + 2 H+ <=> Biotin + 2 L-Methionine + 2 5'-Deoxyadenosine (R01078, EC 2.8.1.6). Catalysed by biotin synthase: bioB (RAB70_05430).

Pantothenate biosynthesis, valine/L-aspartate => pantothenate (module M00119, complete in this genome):
Step 1: L-Valine <=> 3-Methyl-2-oxobutanoic acid. L-Valine + 2-Oxoglutarate <=> 3-Methyl-2-oxobutanoic acid + L-Glutamate (R01214, EC 2.6.1.42). Catalysed by branched-chain amino acid aminotransferase: RAB70_20305.
Step 2: 3-Methyl-2-oxobutanoic acid => 2-Dehydropantoate. 5,10-Methylenetetrahydrofolate + 3-Methyl-2-oxobutanoic acid + H2O <=> Tetrahydrofolate + 2-Dehydropantoate (R01226, EC 2.1.2.11). Catalysed by 3-methyl-2-oxobutanoate hydroxymethyltransferase: panB (RAB70_14835).
Step 3: 2-Dehydropantoate => (R)-Pantoate. (R)-Pantoate + NADP+ <=> 2-Dehydropantoate + NADPH + H+ (R02472, EC 1.1.1.169). Catalysed by 2-dehydropantoate 2-reductase: panE (RAB70_04870).
Step 4: New starting compound: L-Aspartate => beta-Alanine. Reaction R00489.
Step 5: (R)-Pantoate + beta-Alanine => Pantothenate. ATP + (R)-Pantoate + beta-Alanine <=> AMP + Diphosphate + Pantothenate (R02473, EC 6.3.2.1). Catalysed by pantoate--beta-alanine ligase: panC (RAB70_14830).

Lipoic acid biosynthesis, plants and bacteria, octanoyl-ACP => dihydrolipoyl-E2/H (module M00881, complete in this genome):
Step 1: Octanoyl-[acp] => [Lipoyl-carrier protein E2]-N6-octanoyl-L-lysine. Octanoyl-[acp] + Lipoyl-carrier protein E2 <=> [Lipoyl-carrier protein E2]-N6-octanoyl-L-lysine + Acyl-carrier protein (R12427, EC 2.3.1.181). Catalysed by lipoyl(octanoyl) transferase: lipB (RAB70_07475).
Step 2: [Lipoyl-carrier protein E2]-N6-octanoyl-L-lysine => Enzyme N6-(dihydrolipoyl)lysine. [Lipoyl-carrier protein E2]-N6-octanoyl-L-lysine + [Fe-S] cluster scaffold protein carrying a [4Fe-4S]2+ cluster + 2 S-Adenosyl-L-methionine + 2 Reduced [2Fe-2S] ferredoxin + 8 H+ <=> Enzyme N6-(dihydrolipoyl)lysine + [Fe-S] cluster scaffold protein + 2 Hydrogen sulfide + 4 Fe2+ + 2 L-Methionine + 2 5'-Deoxyadenosine + 2 Oxidized [2Fe-2S] ferredoxin (R12423, EC 2.8.1.8). Catalysed by lipoyl synthase: lipA (RAB70_07480).
Step 3: From the substrate of step 1: Octanoyl-[acp] => [Glycine cleavage system H]-N6-octanoyl-L-lysine. Octanoyl-[acp] + Glycine cleavage system H <=> [Glycine cleavage system H]-N6-octanoyl-L-lysine + Acyl-carrier protein (R12428, EC 2.3.1.181). Catalysed by lipoyl(octanoyl) transferase: lipB.
Step 4: [Glycine cleavage system H]-N6-octanoyl-L-lysine => Dihydrolipoylprotein. [Glycine cleavage system H]-N6-octanoyl-L-lysine + [Fe-S] cluster scaffold protein carrying a [4Fe-4S]2+ cluster + 2 S-Adenosyl-L-methionine + 2 Reduced [2Fe-2S] ferredoxin + 8 H+ <=> Dihydrolipoylprotein + [Fe-S] cluster scaffold protein + 2 Hydrogen sulfide + 4 Fe2+ + 2 L-Methionine + 2 5'-Deoxyadenosine + 2 Oxidized [2Fe-2S] ferredoxin (R12424, EC 2.8.1.8). Catalysed by lipoyl synthase: lipA.

Adenine ribonucleotide biosynthesis, IMP => ADP,ATP (module M00049, complete in this genome):
Step 1: IMP => N6-(1,2-Dicarboxyethyl)-AMP. Reaction R01135.
Step 2: N6-(1,2-Dicarboxyethyl)-AMP => AMP. N6-(1,2-Dicarboxyethyl)-AMP <=> Fumarate + AMP (R01083, EC 4.3.2.2). Catalysed by adenylosuccinate lyase: purB (RAB70_12360).
Step 3: AMP => ADP. Reaction R00127 or R00333.
Step 4: ADP => ATP. ATP + NDP <=> ADP + Nucleoside triphosphate (R00331, EC 2.7.4.6). Catalysed by nucleoside-diphosphate kinase: ndk (RAB70_13060).

Glutathione biosynthesis, glutamate => glutathione (module M00118, complete in this genome):
Step 1: L-Glutamate => gamma-L-Glutamyl-L-cysteine. ATP + L-Glutamate + L-Cysteine <=> ADP + Orthophosphate + gamma-L-Glutamyl-L-cysteine (R00894, EC 6.3.2.2). Catalysed by glutamate---cysteine ligase: RAB70_07725.
Step 2: gamma-L-Glutamyl-L-cysteine => Glutathione. ATP + gamma-L-Glutamyl-L-cysteine + Glycine <=> ADP + Orthophosphate + Glutathione (R00497, EC 6.3.2.3). Catalysed by glutathione synthase: gshB (RAB70_09600).

Pimeloyl-ACP biosynthesis, BioC-BioH pathway, malonyl-ACP => pimeloyl-ACP (module M00572, partly present):
Step 1: Malonyl-[acyl-carrier protein] => Malonyl-[acp] methyl ester. Reaction R09543.
Step 2: Malonyl-[acp] methyl ester => 3-Ketoglutaryl-[acp] methyl ester. Malonyl-[acp] methyl ester + Malonyl-[acyl-carrier protein] <=> 3-Ketoglutaryl-[acp] methyl ester + CO2 + Acyl-carrier protein (R10115, EC 2.3.1.179, 2.3.1.41). Catalysed by 3-oxoacyl-[acyl-carrier-protein] synthase I: RAB70_02330; 3-oxoacyl-[acyl-carrier-protein] synthase II: fabF (RAB70_19390).
Step 3: 3-Ketoglutaryl-[acp] methyl ester => 3-Hydroxyglutaryl-[acp] methyl ester. 3-Ketoglutaryl-[acp] methyl ester + NADPH + H+ <=> 3-Hydroxyglutaryl-[acp] methyl ester + NADP+ (R10116, EC 1.1.1.100). Catalysed by 3-oxoacyl-[acyl-carrier protein] reductase: RAB70_05410.
Step 4: 3-Hydroxyglutaryl-[acp] methyl ester => Enoylglutaryl-[acp] methyl ester. 3-Hydroxyglutaryl-[acp] methyl ester <=> Enoylglutaryl-[acp] methyl ester + H2O (R10117, EC 4.2.1.59). Catalysed by 3-hydroxyacyl-[acyl-carrier-protein] dehydratase: fabZ (RAB70_10640).
Step 5: Enoylglutaryl-[acp] methyl ester => Glutaryl-[acp] methyl ester. Reaction R10118.
Step 6: Glutaryl-[acp] methyl ester => 3-Ketopimeloyl-[acp] methyl ester. Glutaryl-[acp] methyl ester + Malonyl-[acyl-carrier protein] <=> 3-Ketopimeloyl-[acp] methyl ester + CO2 + Acyl-carrier protein (R10119, EC 2.3.1.179, 2.3.1.41). Catalysed by 3-oxoacyl-[acyl-carrier-protein] synthase I: RAB70_02330; 3-oxoacyl-[acyl-carrier-protein] synthase II: fabF.
Step 7: 3-Ketopimeloyl-[acp] methyl ester => 3-Hydroxypimeloyl-[acp] methyl ester. 3-Ketopimeloyl-[acp] methyl ester + NADPH + H+ <=> 3-Hydroxypimeloyl-[acp] methyl ester + NADP+ (R10120, EC 1.1.1.100). Catalysed by 3-oxoacyl-[acyl-carrier protein] reductase: RAB70_05410.
Step 8: 3-Hydroxypimeloyl-[acp] methyl ester => Enoylpimeloyl-[acp] methyl ester. 3-Hydroxypimeloyl-[acp] methyl ester <=> Enoylpimeloyl-[acp] methyl ester + H2O (R10121, EC 4.2.1.59). Catalysed by 3-hydroxyacyl-[acyl-carrier-protein] dehydratase: fabZ.
Step 9: Enoylpimeloyl-[acp] methyl ester => Pimeloyl-[acyl-carrier protein] methyl ester. Reaction R10122.
Step 10: Pimeloyl-[acyl-carrier protein] methyl ester => Pimeloyl-[acyl-carrier protein]. Pimeloyl-[acyl-carrier protein] methyl ester + H2O <=> Pimeloyl-[acyl-carrier protein] + Methanol (R09725, EC 3.1.1.85). Catalysed by pimeloyl-[acyl-carrier protein] methyl ester esterase: bioH (RAB70_05415).

Ubiquinone biosynthesis, prokaryotes, chorismate (+ polyprenyl-PP) => ubiquinol (module M00117, partly present):
Step 1: Chorismate <=> 4-Hydroxybenzoate. Reaction R01302.
Step 2: 4-Hydroxybenzoate + all-trans-Polyprenyl diphosphate => 4-Hydroxy-3-polyprenylbenzoate. all-trans-Polyprenyl diphosphate + 4-Hydroxybenzoate <=> 4-Hydroxy-3-polyprenylbenzoate + Diphosphate (R05000, EC 2.5.1.39). Catalysed by 4-hydroxybenzoate polyprenyltransferase: ubiA (RAB70_05440).
Step 3: 4-Hydroxy-3-polyprenylbenzoate => 2-Polyprenylphenol. Reaction R04985.
Step 4: 2-Polyprenylphenol => 2-Polyprenyl-6-hydroxyphenol. Reaction R08768.
Step 5: 2-Polyprenyl-6-hydroxyphenol => 2-Polyprenyl-6-methoxyphenol. 2-Polyprenyl-6-hydroxyphenol + S-Adenosyl-L-methionine <=> 2-Polyprenyl-6-methoxyphenol + S-Adenosyl-L-homocysteine (R08769, EC 2.1.1.222). Catalysed by 2-polyprenyl-6-hydroxyphenyl methylase / 3-demethylubiquinone-9 3-methyltransferase: ubiG (RAB70_16060).
Step 6: 2-Polyprenyl-6-methoxyphenol => 2-Methoxy-6-all-trans-polyprenyl-1,4-benzoquinol. 2-Polyprenyl-6-methoxyphenol + Oxygen <=> 2-Methoxy-6-all-trans-polyprenyl-1,4-benzoquinol + H2O (R12658, EC 1.14.13.-). Catalysed by 2-octaprenyl-6-methoxyphenol hydroxylase: ubiH (RAB70_20565).
Step 7: 2-Methoxy-6-all-trans-polyprenyl-1,4-benzoquinol => 5-Methoxy-2-methyl-3-(all-trans-polyprenyl)benzene-1,4-diol. S-Adenosyl-L-methionine + 2-Methoxy-6-all-trans-polyprenyl-1,4-benzoquinol <=> S-Adenosyl-L-homocysteine + 5-Methoxy-2-methyl-3-(all-trans-polyprenyl)benzene-1,4-diol (R09737, EC 2.1.1.201). Catalysed by demethylmenaquinone methyltransferase / 2-methoxy-6-polyprenyl-1,4-benzoquinol methylase: ubiE (RAB70_07310).
Step 8: 5-Methoxy-2-methyl-3-(all-trans-polyprenyl)benzene-1,4-diol => 3-Demethylubiquinol. 5-Methoxy-2-methyl-3-(all-trans-polyprenyl)benzene-1,4-diol + Reduced acceptor + Oxygen <=> 3-Demethylubiquinol + Acceptor + H2O (R12067, EC 1.14.99.60). Catalysed by 3-demethoxyubiquinol 3-hydroxylase: RAB70_20560.
Step 9: 3-Demethylubiquinol => Ubiquinol. S-Adenosyl-L-methionine + 3-Demethylubiquinol <=> S-Adenosyl-L-homocysteine + Ubiquinol (R12657, EC 2.1.1.64). Catalysed by 2-polyprenyl-6-hydroxyphenyl methylase / 3-demethylubiquinone-9 3-methyltransferase: ubiG.

Siroheme biosynthesis, glutamyl-tRNA => siroheme (module M00846, partly present):
Step 1: L-Glutamyl-tRNA(Glu) => (S)-4-Amino-5-oxopentanoate. Reaction R04109 (hemA), as in step 2 of module M00121.
Step 2: (S)-4-Amino-5-oxopentanoate => 5-Aminolevulinate. Reaction R02272.
Step 3: 5-Aminolevulinate => Porphobilinogen. Reaction R00036 (hemB), as in step 4 of module M00121.
Step 4: Porphobilinogen => Hydroxymethylbilane. Reaction R00084 (hemC), as in step 5 of module M00121.
Step 5: Hydroxymethylbilane => Uroporphyrinogen III. Reaction R03165.
Step 6: Uroporphyrinogen III => Precorrin 2. 2 S-Adenosyl-L-methionine + Uroporphyrinogen III <=> 2 S-Adenosyl-L-homocysteine + Precorrin 2 (R03194, EC 2.1.1.107). Catalysed by uroporphyrin-III C-methyltransferase / precorrin-2 dehydrogenase / sirohydrochlorin ferrochelatase: cobA (RAB70_08795); uroporphyrin-III C-methyltransferase: RAB70_04400.
Step 7: Precorrin 2 => Sirohydrochlorin. Precorrin 2 + NAD+ <=> Sirohydrochlorin + NADH + H+ (R03947, EC 1.3.1.76). Catalysed by uroporphyrin-III C-methyltransferase / precorrin-2 dehydrogenase / sirohydrochlorin ferrochelatase: cobA.
Step 8: Sirohydrochlorin => Siroheme. Siroheme + 2 H+ <=> Fe2+ + Sirohydrochlorin (R02864, EC 4.99.1.4). Catalysed by uroporphyrin-III C-methyltransferase / precorrin-2 dehydrogenase / sirohydrochlorin ferrochelatase: cobA.

Pyridoxal phosphate biosynthesis, erythrose-4P => pyridoxal-P (module M00124, partly present):
Step 1: D-Erythrose 4-phosphate <=> 4-Phospho-D-erythronate. Reaction R01825.
Step 2: 4-Phospho-D-erythronate <=> 2-Oxo-3-hydroxy-4-phosphobutanoate. Reaction R04210.
Step 3: 2-Oxo-3-hydroxy-4-phosphobutanoate <=> O-Phospho-4-hydroxy-L-threonine. O-Phospho-4-hydroxy-L-threonine + 2-Oxoglutarate <=> 2-Oxo-3-hydroxy-4-phosphobutanoate + L-Glutamate (R05085, EC 2.6.1.52). Catalysed by phosphoserine aminotransferase: serC (RAB70_12810).
Step 4: O-Phospho-4-hydroxy-L-threonine => 2-Amino-3-oxo-4-phosphonooxybutyrate. O-Phospho-4-hydroxy-L-threonine + NAD+ <=> 2-Amino-3-oxo-4-phosphonooxybutyrate + NADH + H+ (R05681, EC 1.1.1.262). Catalysed by 4-hydroxythreonine-4-phosphate dehydrogenase: pdxA (RAB70_20595).
Step 5: 2-Amino-3-oxo-4-phosphonooxybutyrate => 3-Amino-2-oxopropyl phosphate. 2-Amino-3-oxo-4-phosphonooxybutyrate <=> 3-Amino-2-oxopropyl phosphate + CO2 (R07406, EC 1.1.1.262). Catalysed by 4-hydroxythreonine-4-phosphate dehydrogenase: pdxA.
Step 6: 3-Amino-2-oxopropyl phosphate => Pyridoxine phosphate. Reaction R05838.
Step 7: Pyridoxine phosphate => Pyridoxal phosphate. Pyridoxine phosphate + Oxygen <=> Hydrogen peroxide + Pyridoxal phosphate (R00278, EC 1.4.3.5). Catalysed by pyridoxamine 5'-phosphate oxidase: pdxH (RAB70_10150).

Thiamine biosynthesis, archaea, AIR (+ NAD+) => TMP/TPP (module M00896, partly present):
Step 1: Glycine + NAD+ => ADP-5-ethyl-4-methylthiazole-2-carboxylate. Reaction R12026.
Step 2: ADP-5-ethyl-4-methylthiazole-2-carboxylate => 2-(2-Carboxy-4-methylthiazol-5-yl)ethyl phosphate. Reaction R10711.
Step 3: New starting compound: Aminoimidazole ribotide => 4-Amino-2-methyl-5-(phosphooxymethyl)pyrimidine. Aminoimidazole ribotide + S-Adenosyl-L-methionine <=> 4-Amino-2-methyl-5-(phosphooxymethyl)pyrimidine + 5'-Deoxyadenosine + L-Methionine + Formate + CO (R03472, EC 4.1.99.17). Catalysed by phosphomethylpyrimidine synthase: thiC (RAB70_08145).
Step 4: 4-Amino-2-methyl-5-(phosphooxymethyl)pyrimidine => 4-Amino-5-hydroxymethyl-2-methylpyrimidine diphosphate. ATP + 4-Amino-2-methyl-5-(phosphooxymethyl)pyrimidine <=> ADP + 4-Amino-5-hydroxymethyl-2-methylpyrimidine diphosphate (R04509, EC 2.7.4.7). Catalysed by hydroxymethylpyrimidine/phosphomethylpyrimidine kinase: thiD (RAB70_14960).
Step 5: 4-Amino-5-hydroxymethyl-2-methylpyrimidine diphosphate + 2-(2-Carboxy-4-methylthiazol-5-yl)ethyl phosphate => Thiamin monophosphate. 4-Amino-5-hydroxymethyl-2-methylpyrimidine diphosphate + 2-(2-Carboxy-4-methylthiazol-5-yl)ethyl phosphate <=> Thiamin monophosphate + Diphosphate + CO2 (R10712, EC 2.5.1.3). Catalysed by thiamine-phosphate pyrophosphorylase: thiE (RAB70_08285).
Step 6: Thiamin monophosphate => Thiamin diphosphate. ATP + Thiamin monophosphate <=> ADP + Thiamin diphosphate (R00617, EC 2.7.4.16). Catalysed by thiamine-monophosphate kinase: thiL (RAB70_21080).

Pyrimidine ribonucleotide biosynthesis, UMP => UDP/UTP,CDP/CTP (module M00052, partly present):
Step 1: UMP <=> UDP. ATP + UMP <=> ADP + UDP (R00158, EC 2.7.4.22). Catalysed by uridylate kinase: pyrH (RAB70_10680).
Step 2: UDP <=> UTP. ATP + UDP <=> ADP + UTP (R00156, EC 2.7.4.6). Catalysed by nucleoside-diphosphate kinase: ndk.
Step 3: UTP => CTP. Reaction R00571 or R00573.
Step 4: CTP <=> CDP. ATP + CDP <=> ADP + CTP (R00570, EC 2.7.4.6). Catalysed by nucleoside-diphosphate kinase: ndk.

C1-unit interconversion, prokaryotes (module M00140, partly present):
Step 1: Tetrahydrofolate => 5,10-Methylenetetrahydrofolate. 5,10-Methylenetetrahydrofolate + Glycine + H2O <=> Tetrahydrofolate + L-Serine (R00945, EC 2.1.2.1). Catalysed by glycine hydroxymethyltransferase: glyA (RAB70_21120).
Step 2: 5,10-Methylenetetrahydrofolate <=> 5,10-Methenyltetrahydrofolate. 5,10-Methylenetetrahydrofolate + NADP+ <=> 5,10-Methenyltetrahydrofolate + NADPH (R01220, EC 1.5.1.5). Catalysed by methylenetetrahydrofolate dehydrogenase (NADP+) / methenyltetrahydrofolate cyclohydrolase: folD (RAB70_13125).
Step 3: 5,10-Methenyltetrahydrofolate <=> 10-Formyltetrahydrofolate. 5,10-Methenyltetrahydrofolate + H2O <=> 10-Formyltetrahydrofolate + H+ (R01655, EC 3.5.4.9). Catalysed by methylenetetrahydrofolate dehydrogenase (NADP+) / methenyltetrahydrofolate cyclohydrolase: folD.
Step 4: 10-Formyltetrahydrofolate => Tetrahydrofolate. Reaction R00943.

Further reactions:
- Demethylmenaquinol => Menaquinol. Demethylmenaquinol + S-Adenosyl-L-methionine <=> Menaquinol + S-Adenosyl-L-homocysteine (R09736, EC 2.1.1.163). Catalysed by demethylmenaquinone methyltransferase / 2-methoxy-6-polyprenyl-1,4-benzoquinol methylase: ubiE.
- Coproporphyrin III => Fe-coproporphyrin III. Fe-coproporphyrin III + 2 H+ <=> Coproporphyrin III + Fe2+ (R11329, EC 4.99.1.9). Catalysed by protoporphyrin/coproporphyrin ferrochelatase: hemH.
- 3-Hydroxy-L-kynurenine => 3-Hydroxyanthranilate. 3-Hydroxy-L-kynurenine + H2O <=> 3-Hydroxyanthranilate + L-Alanine (R02668, EC 3.7.1.3). Catalysed by kynureninase: kynU (RAB70_12550).
- Quinolinate => Nicotinate D-ribonucleotide. Nicotinate D-ribonucleotide + Diphosphate + CO2 <=> Quinolinate + 5-Phospho-alpha-D-ribose 1-diphosphate (R03348, EC 2.4.2.19). Catalysed by nicotinate-nucleotide pyrophosphorylase (carboxylating): nadC (RAB70_11345).
- Nicotinate D-ribonucleotide => Deamino-NAD+. ATP + Nicotinate D-ribonucleotide <=> Diphosphate + Deamino-NAD+ (R03005, EC 2.7.7.18). Catalysed by nicotinate-nucleotide adenylyltransferase: nadD (RAB70_17945).
- 7,8-Dihydroneopterin => 6-(Hydroxymethyl)-7,8-dihydropterin. 7,8-Dihydroneopterin <=> Glycolaldehyde + 6-(Hydroxymethyl)-7,8-dihydropterin (R03504, EC 4.1.2.25). Catalysed by 7,8-dihydroneopterin aldolase/epimerase/oxygenase: folB (RAB70_05800).
- 6-(Hydroxymethyl)-7,8-dihydropterin => Dihydropteroate. 6-(Hydroxymethyl)-7,8-dihydropterin + 4-Aminobenzoate <=> Dihydropteroate + H2O (R03066, EC 2.5.1.15). Catalysed by dihydropteroate synthase: folP (RAB70_15085).
- 6-Hydroxymethyl-7,8-dihydropterin diphosphate => Dihydropteroate. 6-Hydroxymethyl-7,8-dihydropterin diphosphate + 4-Aminobenzoate <=> Diphosphate + Dihydropteroate (R03067, EC 2.5.1.15). Catalysed by dihydropteroate synthase: folP.
- Dihydropteroate => Dihydrofolate. ATP + Dihydropteroate + L-Glutamate <=> ADP + Orthophosphate + Dihydrofolate (R02237, EC 6.3.2.12, 6.3.2.17). Catalysed by dihydrofolate synthase / folylpolyglutamate synthase: folC (RAB70_19745).
- D-Glucose 1-phosphate => UDP-glucose. UTP + D-Glucose 1-phosphate <=> Diphosphate + UDP-glucose (R00289, EC 2.7.7.9). Catalysed by UTP--glucose-1-phosphate uridylyltransferase: galU (RAB70_13040).
- Pantetheine 4'-phosphate => Dephospho-CoA. ATP + Pantetheine 4'-phosphate <=> Diphosphate + Dephospho-CoA (R03035, EC 2.7.7.3). Catalysed by pantetheine-phosphate adenylyltransferase: coaD (RAB70_16750).
- L-Glutamine => Carbamoyl phosphate. 2 ATP + L-Glutamine + HCO3- + H2O <=> 2 ADP + Orthophosphate + L-Glutamate + Carbamoyl phosphate (R00575, EC 6.3.5.5). Catalysed by carbamoyl-phosphate synthase large subunit: carB (RAB70_14445); carbamoyl-phosphate synthase small subunit: carA (RAB70_14455).
- Orotate + 5-Phospho-alpha-D-ribose 1-diphosphate => Orotidine 5'-phosphate. Orotidine 5'-phosphate + Diphosphate <=> Orotate + 5-Phospho-alpha-D-ribose 1-diphosphate (R01870, EC 2.4.2.10). Catalysed by orotate phosphoribosyltransferase: pyrE (RAB70_05590).
- Orotidine 5'-phosphate => UMP. Orotidine 5'-phosphate <=> UMP + CO2 (R00965, EC 4.1.1.23). Catalysed by orotidine-5'-phosphate decarboxylase: pyrF (RAB70_02880).
- Dephospho-CoA => CoA. ATP + Dephospho-CoA <=> ADP + CoA (R00130, EC 2.7.1.24). Catalysed by dephospho-CoA kinase: coaE (RAB70_09015).
- GTP => (8S)-3',8-Cyclo-7,8-dihydroguanosine 5'-triphosphate. GTP + S-Adenosyl-L-methionine + Reduced acceptor <=> (8S)-3',8-Cyclo-7,8-dihydroguanosine 5'-triphosphate + 5'-Deoxyadenosine + L-Methionine + Acceptor (R09394, EC 4.1.99.22). Catalysed by GTP 3',8-cyclase: moaA (RAB70_19515).
- (8S)-3',8-Cyclo-7,8-dihydroguanosine 5'-triphosphate => Precursor Z. (8S)-3',8-Cyclo-7,8-dihydroguanosine 5'-triphosphate + H2O <=> Precursor Z + Diphosphate (R11372, EC 4.6.1.17). Catalysed by cyclic pyranopterin monophosphate synthase: moaC (RAB70_19505).
- Molybdopterin => Adenylated molybdopterin. ATP + Molybdopterin <=> Diphosphate + Adenylated molybdopterin (R09726, EC 2.7.7.75). Catalysed by molybdopterin adenylyltransferase: moaB (RAB70_20250).
- 8-Amino-7-(carboxyamino)nonanoate => Dethiobiotin. 8-Amino-7-(carboxyamino)nonanoate + ATP <=> Dethiobiotin + ADP + Orthophosphate (R12934, EC 6.3.3.3). Catalysed by dethiobiotin synthetase: bioD.
- Heme => Heme O. Heme + H2O + trans,trans-Farnesyl diphosphate <=> Heme O + Diphosphate (R07411, EC 2.5.1.141). Catalysed by heme o synthase: cyoE (RAB70_05750).
- GTP => 7,8-Dihydroneopterin 3'-triphosphate. GTP + H2O <=> 7,8-Dihydroneopterin 3'-triphosphate + Formate (R00424, EC 3.5.4.16). Catalysed by GTP cyclohydrolase IA: folE (RAB70_04010); GTP cyclohydrolase IB: folE2 (RAB70_14855).
- 7,8-Dihydroneopterin 3'-triphosphate => 6-Pyruvoyltetrahydropterin. 7,8-Dihydroneopterin 3'-triphosphate <=> 6-Pyruvoyltetrahydropterin + Triphosphate (R04286, EC 4.2.3.12). Catalysed by 6-pyruvoyltetrahydropterin/6-carboxytetrahydropterin synthase: queD (RAB70_00290).
- 4-Methyl-5-(2-phosphooxyethyl)thiazole + 4-Amino-5-hydroxymethyl-2-methylpyrimidine diphosphate => Thiamin monophosphate. 4-Amino-5-hydroxymethyl-2-methylpyrimidine diphosphate + 4-Methyl-5-(2-phosphooxyethyl)thiazole <=> Diphosphate + Thiamin monophosphate (R03223, EC 2.5.1.3). Catalysed by thiamine-phosphate pyrophosphorylase: thiE.
- Tetrahydrofolate <=> THF-L-glutamate. ATP + Tetrahydrofolate + L-Glutamate <=> ADP + Orthophosphate + THF-L-glutamate (R00942, EC 6.3.2.17). Catalysed by dihydrofolate synthase / folylpolyglutamate synthase: folC.
- 4-Amino-5-hydroxymethyl-2-methylpyrimidine => 4-Amino-2-methyl-5-(phosphooxymethyl)pyrimidine. ATP + 4-Amino-5-hydroxymethyl-2-methylpyrimidine <=> ADP + 4-Amino-2-methyl-5-(phosphooxymethyl)pyrimidine (R03471, EC 2.7.1.49). Catalysed by hydroxymethylpyrimidine/phosphomethylpyrimidine kinase: thiD.
- Enzyme N6-(dihydrolipoyl)lysine <=> Enzyme N6-(lipoyl)lysine. Enzyme N6-(dihydrolipoyl)lysine + NAD+ <=> Enzyme N6-(lipoyl)lysine + NADH + H+ (R07618, EC 1.8.1.4). Catalysed by dihydrolipoyl dehydrogenase: lpdA (RAB70_00570), lpdA (RAB70_12330).
- Pyridoxal <=> Pyridoxal phosphate. ATP + Pyridoxal <=> ADP + Pyridoxal phosphate (R00174, EC 2.7.1.35). Catalysed by pyridoxine kinase: pdxY (RAB70_12285).
- L-Methionine => S-Adenosyl-L-methionine. Orthophosphate + Diphosphate + S-Adenosyl-L-methionine <=> ATP + L-Methionine + H2O (R00177, EC 2.5.1.6). Catalysed by S-adenosylmethionine synthetase: metK (RAB70_20775).
- Nicotinate => Nicotinate D-ribonucleotide. Nicotinate D-ribonucleotide + Diphosphate + ADP + Orthophosphate <=> Nicotinate + 5-Phospho-alpha-D-ribose 1-diphosphate + ATP + H2O + H+ (R01724, EC 6.3.4.21). Catalysed by nicotinate phosphoribosyltransferase: pncB (RAB70_21185).
- Pyridoxine <=> Pyridoxine phosphate. ATP + Pyridoxine <=> ADP + Pyridoxine phosphate (R01909, EC 2.7.1.35). Catalysed by pyridoxine kinase: pdxY.
- THF-polyglutamate <=> THF-polyglutamate. ATP + THF-polyglutamate(n) + L-Glutamate <=> ADP + Orthophosphate + THF-polyglutamate(n+1) (R04241, EC 6.3.2.17). Catalysed by dihydrofolate synthase / folylpolyglutamate synthase: folC.

Other genes on the map:
- folK (RAB70_07595): 2-amino-4-hydroxy-6-hydroxymethyldihydropteridine diphosphokinase [K00950; EC 2.7.6.3]
- folK (RAB70_14840): 2-amino-4-hydroxy-6-hydroxymethyldihydropteridine diphosphokinase [K00950; EC 2.7.6.3]

Modules complete in this genome:
- Riboflavin biosynthesis, plants and bacteria, GTP => riboflavin/FMN/FAD (M00125)
- Adenine ribonucleotide biosynthesis, IMP => ADP,ATP (M00049)
- Glutathione biosynthesis, glutamate => glutathione (M00118)
- Pantothenate biosynthesis, valine/L-aspartate => pantothenate (M00119)
- Coenzyme A biosynthesis, pantothenate => CoA (M00120)
- Heme biosynthesis, plants and bacteria, glutamate => heme (M00121)
- Biotin biosynthesis, pimeloyl-ACP/CoA => biotin (M00123)
- Lipoic acid biosynthesis, plants and bacteria, octanoyl-ACP => dihydrolipoyl-E2/H (M00881)
